Alanine, aspartate and glutamate metabolism in an organism or community that the file does not name
Subsystem of gapfilled_cpd10515_c0 (C-CoMP-STC/GEM-mit1002), a genome-scale metabolic model of an organism or community that the file does not name. It holds 26 reactions and 28 genes.
The model file names no subsystems; reactions are grouped by the subsystem or pathway that their identifiers have in BiGG, VMH, KEGG or MetaCyc, so a group may be only a fragment of its pathway.

1. N-Acetyl-L-aspartate amidohydrolase, EC 3.5.1.15
   H2O + N-Acetyl-L-aspartate <-> Acetate + L-Aspartate  (cytosol)
   Genes: 2912

2. L-Aspartic acid:oxygen oxidoreductase (deaminating), EC 1.4.3.16, 1.4.3.2
   H2O + O2 + L-Aspartate -> NH3 + H2O2 + Oxaloacetate  (cytosol)
   Genes: 2630

3. L-Aspartate:2-oxoglutarate aminotransferase, EC 2.6.1.1
   2-Oxoglutarate + L-Aspartate <-> L-Glutamate + Oxaloacetate  (cytosol)
   Genes: 2073 or 2183

4. L-Alanine:2-oxoglutarate aminotransferase, EC 2.6.1.2
   2-Oxoglutarate + L-Alanine <-> Pyruvate + L-Glutamate  (cytosol)
   Genes: 2222

5. L-Alanine:glyoxylate aminotransferase, EC 2.6.1.44
   L-Alanine + Glyoxalate <-> Pyruvate + Glycine  (cytosol)
   Genes: 1940 or 1527

6. L-Alanine:NAD+ oxidoreductase (deaminating), EC 1.4.1.1
   H2O + NAD + L-Alanine <-> NADH + NH3 + Pyruvate + H+  (cytosol)
   Genes: 2098

7. 4-aminobutyrate transaminase (pyruvate dependent), EC 2.6.1.-, 2.6.1.19, 2.6.1.96
   Pyruvate + GABA <-> L-Alanine + 4-Oxobutanoate  (cytosol)

8. Succinate-semialdehyde:NAD+ oxidoreductase, EC 1.2.1.16, 1.2.1.24
   H2O + NAD + 4-Oxobutanoate -> NADH + Succinate + 2 H+  (cytosol)
   Genes: 3868

9. Succinate-semialdehyde:NADP+ oxidoreductase, EC 1.2.1.16, 1.2.1.79
   H2O + NADP + 4-Oxobutanoate <-> NADPH + Succinate + 2 H+  (cytosol)

10. 4-Aminobutanoate:2-oxoglutarate aminotransferase, EC 2.6.1.19
   2-Oxoglutarate + GABA <-> L-Glutamate + 4-Oxobutanoate  (cytosol)

11. L-glutamine:D-fructose-6-phosphate isomerase (deaminating), EC 2.6.1.16
   L-Glutamine + D-fructose-6-phosphate <-> L-Glutamate + D-Glucosamine phosphate  (cytosol)
   Genes: 3775

12. L-Glutamate:NAD+ oxidoreductase (deaminating), EC 1.4.1.2, 1.4.1.3, 1.4.1.4
   H2O + NAD + L-Glutamate <-> NADH + NH3 + 2-Oxoglutarate + H+  (cytosol)
   Genes: 1953

13. L-Glutamate:NADP+ oxidoreductase (deaminating), EC 1.4.1.3, 1.4.1.4
   H2O + NADP + L-Glutamate <-> NADPH + NH3 + 2-Oxoglutarate + H+  (cytosol)
   Genes: 3136 or 1798 or 3033 or 3034

14. L-Glutamate:NADP+ oxidoreductase (transaminating), EC 1.4.1.13
   NADP + 2 L-Glutamate <-> NADPH + 2-Oxoglutarate + L-Glutamine + H+  (cytosol)
   Genes: 3034 and 3033

15. L-aspartate:L-glutamine amido-ligase (AMP-forming), EC 6.3.5.4
   H2O + ATP + L-Aspartate + L-Glutamine -> PPi + AMP + L-Glutamate + 2 H+ + L-Asparagine  (cytosol)
   Genes: 2756 or 1227

16. L-Glutamate:ammonia ligase (ADP-forming), EC 6.3.1.2
   ATP + NH3 + L-Glutamate -> ADP + Phosphate + L-Glutamine + H+  (cytosol)
   Genes: 3079

17. L-Glutamine amidohydrolase, EC 3.5.1.2, 3.5.1.38, 6.3.5.4
   H2O + L-Glutamine -> NH3 + L-Glutamate  (cytosol)
   Genes: 1414 or 2730 or 1413

18. L-glutamate 1-carboxy-lyase (4-aminobutanoate-forming), EC 4.1.1.15
   L-Glutamate + H+ -> CO2 + GABA  (cytosol)
   Genes: 3575

19. (S)-1-pyrroline-5-carboxylate:NADP+ oxidoreductase, EC 1.5.1.12
   2 H2O + NADP + 1-Pyrroline-5-carboxylate <-> NADPH + L-Glutamate + H+  (cytosol)
   Genes: 3658 or 617

20. (S)-1-pyrroline-5-carboxylate:NAD+ oxidoreductase, EC 1.5.1.12
   2 H2O + NAD + 1-Pyrroline-5-carboxylate <-> NADH + L-Glutamate + H+  (cytosol)

21. L-Asparagine amidohydrolase, EC 3.5.1.1, 3.5.1.38
   H2O + L-Asparagine -> NH3 + L-Aspartate  (cytosol)
   Genes: 1767

22. L-Citrulline:L-aspartate ligase (AMP-forming), EC 6.3.4.5
   ATP + L-Aspartate + Citrulline -> PPi + AMP + 2 H+ + L-Argininosuccinate  (cytosol)
   Genes: 454

23. 2-(Nomega-L-arginino)succinate arginine-lyase (fumarate-forming), EC 4.3.2.1
   L-Argininosuccinate <-> L-Arginine + Fumarate  (cytosol)
   Genes: 453

24. L-Aspartate ammonia-lyase, EC 3.5.1.38, 4.3.1.1
   L-Aspartate <-> NH3 + Fumarate  (cytosol)

25. aspartate racemase, EC 5.1.1.13
   L-Aspartate <-> D-Aspartate  (cytosol)

26. Carbon-dioxide:ammonia ligase (ADP-forming,carbamate-phosphorylating), EC 6.3.4.16, 6.3.4.16-
   H2O + 2 ATP + CO2 + NH3 -> 2 ADP + Phosphate + 3 H+ + Carbamoylphosphate  (cytosol)
   Genes: 928

Genes: 2630, 2756, 1227, 2222, 453, 2912, 1940, 1527, 3775, 1953, 3868, 3079, 928, 1414, 2730, 1413, 3136, 1798, 3033, 3034, 2098, 2073, 2183, 3575, 454, 1767, 3658, 617